One subsystem of 2702.437 (emmamglass/bacterialvaginosis_interactions), a genome-scale metabolic model of Gardnerella vaginalis: 15 reactions and 20 genes.
The model file names no subsystems; reactions are grouped by the subsystem or pathway that their identifiers have in BiGG, VMH, KEGG or MetaCyc, so a group may be only a fragment of its pathway.
Gene identifiers with a prefix, such as gvg:HMPREF0421_21032, appear to be sequence matches in KEGG and can belong to other species.

- L-Serine + Acetyl-CoA <=> O-Acetyl-L-serine + CoA in the cytosol. Serine Acetyltransferase (EC 2.3.1.30), encoded by gvg:HMPREF0421_21032 or mpl:Mpal_1220.
- H2S + O-Acetyl-L-serine => Acetate + L-Cysteine in the cytosol. Cysteine Synthase (EC 2.5.1.47, 2.5.1.65), encoded by gvh:HMPREF9231_0553 or pfla:Pflav_073950.
- Mercaptopyruvate + L-Glutamate <=> 2-Oxoglutarate + L-Cysteine in the cytosol. CGT (EC 2.6.1.1, 2.6.1.3), encoded by gvh:HMPREF9231_1230.
- L-Cysteate + 2-Oxoglutarate <=> 3-Sulfopyruvate + L-Glutamate in the cytosol. L-Cysteate:2-oxoglutarate aminotransferase (EC 2.6.1.1), encoded by gvh:HMPREF9231_1230.
- 3-Sulfinoalanine + 2-Oxoglutarate <=> 3-Sulfinopyruvate + L-Glutamate in the cytosol. 3-Sulfino-L-Alanine:2-Oxoglutarate Aminotransferase (EC 2.6.1.1), encoded by gvh:HMPREF9231_1230.
- 5-Methylthioadenosine + H2O <=> 5-Methylthio-D-ribose + Adenine in the cytosol. 5'-methylthioadenosine nucleosidase (EC 3.2.2.16, 3.2.2.9), encoded by gvh:HMPREF9231_1176 or gvg:HMPREF0421_20349.
- H2O + S-Adenosyl-homocysteine <=> S-Ribosylhomocysteine + Adenine in the cytosol. S-Adenosyl-L-homocysteine homocysteinylribohydrolase (EC 3.2.2.9), encoded by gvh:HMPREF9231_1176 or gvg:HMPREF0421_20349.
- S-Ribosylhomocysteine => N-(3-Oxododecanoyl)homoserine lactone + Homocysteine in the cytosol. S-(5-deoxy-D-ribos-5-yl)-L-homocysteine homocysteine-lyase[(4S)-4,5-dihydroxypentan-2,3-dione-forming] (EC 4.4.1.21), encoded by gvg:HMPREF0421_20913.
- Homocysteine + 5-Methyltetrahydrofolate <=> L-Methionine + Tetrahydrofolate in the cytosol. 5-Methyltetrahydrofolate:L-homocysteine S-methyltransferase (EC 2.1.1.13), encoded by daa:AKL17_2636.
- L-Methionine + H2O + ATP => S-Adenosyl-L-methionine + Phosphate + PPi + H+ in the cytosol. Methionine Adenosyltransferase (EC 2.5.1.6), encoded by mcu:HMPREF0573_11248 or gvh:HMPREF9231_0802.
- DNA cytosine + S-Adenosyl-L-methionine <=> DNA 5-methylcytosine + S-Adenosyl-homocysteine + H+ in the cytosol. DNA (cytosine-5-)-methyltransferase (EC 2.1.1.37), encoded by rto:RTO_14860 or mcu:HMPREF0573_11246 or sgq:SGLAD_v1c04160 or plh:VT85_23895.
- H2O + S-Adenosyl-homocysteine <=> Homocysteine + Adenosine in the cytosol. ADENOSYLHOMOCYSTEINASE-RXN (EC 3.3.1.1), encoded by gvg:HMPREF0421_20382.
- Homocysteine + 5-Methyltetrahydropteroyltri-L-glutamate => L-Methionine + Tetrahydropteroyltri-L-glutamate in the cytosol. 5-Methyltetrahydropteroyltriglutamate---Homocysteine S-Methyltransferase (EC 2.1.1.14), encoded by gvh:HMPREF9231_0819.
- 3-Mercaptolactate + NAD <=> NADH + H+ + Mercaptopyruvate in the cytosol. 3-Mercaptolactate:NAD+ oxidoreductase (EC 1.1.1.27), encoded by gvg:HMPREF0421_20527 or gvh:HMPREF9231_0845.
- L-Serine <=> Dehydroalanine + H2O in the cytosol. L-Serine hydro-lyase (deaminating) (EC 4.3.1.17), encoded by gvh:HMPREF9231_1100.

Subsystem: Cysteine and methionine metabolism